Pathway: Nucleotide metabolism - Nostoc sp. ATCC 53789
KEGG pathway nost01232
Organism: Nostoc sp. ATCC 53789 (Prokaryotes > Bacteria > Cyanobacteriota > Nostoc)
Derived from the reference map by orthology, which does not show that the pathway is active here.
Class: Pathway map

Guanine ribonucleotide biosynthesis, IMP => GDP,GTP (module M00050, complete in this genome):
Step 1: IMP => Xanthosine 5'-phosphate. IMP + NAD+ + H2O <=> Xanthosine 5'-phosphate + NADH + H+ (R01130, EC 1.1.1.205). Catalysed by IMP dehydrogenase: GJB62_11615.
Step 2: Xanthosine 5'-phosphate => GMP. ATP + Xanthosine 5'-phosphate + Ammonia <=> AMP + Diphosphate + GMP (R01230, EC 6.3.5.2). Catalysed by GMP synthase (glutamine-hydrolysing): guaA (GJB62_06290). Alternatively: ATP + Xanthosine 5'-phosphate + L-Glutamine + H2O <=> AMP + Diphosphate + GMP + L-Glutamate (R01231, EC 6.3.5.2). Catalysed by GMP synthase (glutamine-hydrolysing): guaA.
Step 3: GMP <=> GDP. ATP + GMP <=> ADP + GDP (R00332, EC 2.7.4.8). Catalysed by guanylate kinase: GJB62_18145.
Step 4: GDP <=> GTP. ATP + GDP <=> ADP + GTP (R00330, EC 2.7.4.6). Catalysed by nucleoside-diphosphate kinase: GJB62_09470.

Pyrimidine ribonucleotide biosynthesis, UMP => UDP/UTP,CDP/CTP (module M00052, complete in this genome):
Step 1: UMP <=> UDP. ATP + UMP <=> ADP + UDP (R00158, EC 2.7.4.22). Catalysed by uridylate kinase: GJB62_10545.
Step 2: UDP <=> UTP. ATP + UDP <=> ADP + UTP (R00156, EC 2.7.4.6). Catalysed by nucleoside-diphosphate kinase: GJB62_09470.
Step 3: UTP => CTP. ATP + UTP + Ammonia <=> ADP + Orthophosphate + CTP (R00571, EC 6.3.4.2). Catalysed by CTP synthase: GJB62_10090. Alternatively: ATP + UTP + L-Glutamine + H2O <=> ADP + Orthophosphate + CTP + L-Glutamate (R00573, EC 6.3.4.2). Catalysed by CTP synthase: GJB62_10090.
Step 4: CTP <=> CDP. ATP + CDP <=> ADP + CTP (R00570, EC 2.7.4.6). Catalysed by nucleoside-diphosphate kinase: GJB62_09470.

Adenine ribonucleotide degradation, AMP => Urate (module M00958, complete in this genome):
Step 1: AMP => IMP. Reaction R00181. No gene is listed for this step.
Step 2: IMP => Inosine. IMP + H2O <=> Inosine + Orthophosphate (R01126, EC 3.1.3.5). Catalysed by 5'/3'-nucleotidase: surE (GJB62_26410), surE (GJB62_28000).
Step 3: From the substrate of step 1: AMP => Adenosine. AMP + H2O <=> Adenosine + Orthophosphate (R00183, EC 3.1.3.5). Catalysed by 5'/3'-nucleotidase: surE.
Step 4: Adenosine => Inosine. Adenosine + H2O <=> Inosine + Ammonia (R01560, EC 3.5.4.4). Catalysed by adenosine deaminase: GJB62_28615, GJB62_31600; purine-nucleoside/S-methyl-5'-thioadenosine phosphorylase / adenosine deaminase: pgeF (GJB62_00270).
Step 5: Inosine <=> Hypoxanthine. Inosine + Orthophosphate <=> Hypoxanthine + alpha-D-Ribose 1-phosphate (R01863, EC 2.4.2.1). Catalysed by purine-nucleoside/S-methyl-5'-thioadenosine phosphorylase / adenosine deaminase: pgeF.
Step 6: Hypoxanthine => Xanthine. Hypoxanthine + NAD+ + H2O <=> Xanthine + NADH + H+ (R01768, EC 1.17.1.4). Catalysed by xanthine dehydrogenase YagR molybdenum-binding subunit: GJB62_08020; xanthine dehydrogenase YagS FAD-binding subunit: GJB62_08025; xanthine dehydrogenase YagT iron-sulfur-binding subunit: GJB62_08030.
Step 7: Xanthine => Urate. Xanthine + NAD+ + H2O <=> Urate + NADH + H+ (R02103, EC 1.17.1.4). Catalysed by xanthine dehydrogenase YagR molybdenum-binding subunit: GJB62_08020; xanthine dehydrogenase YagS FAD-binding subunit: GJB62_08025; xanthine dehydrogenase YagT iron-sulfur-binding subunit: GJB62_08030.

Adenine ribonucleotide biosynthesis, IMP => ADP,ATP (module M00049, complete in this genome):
Step 1: IMP => N6-(1,2-Dicarboxyethyl)-AMP. GTP + IMP + L-Aspartate <=> GDP + Orthophosphate + N6-(1,2-Dicarboxyethyl)-AMP (R01135, EC 6.3.4.4). Catalysed by adenylosuccinate synthase: GJB62_25980.
Step 2: N6-(1,2-Dicarboxyethyl)-AMP => AMP. N6-(1,2-Dicarboxyethyl)-AMP <=> Fumarate + AMP (R01083, EC 4.3.2.2). Catalysed by adenylosuccinate lyase: GJB62_16075.
Step 3: AMP <=> ADP. ATP + AMP <=> 2 ADP (R00127, EC 2.7.4.3). Catalysed by adenylate kinase: GJB62_16150, GJB62_20735.
Step 4: ADP <=> ATP. ATP + NDP <=> ADP + Nucleoside triphosphate (R00331, EC 2.7.4.6). Catalysed by nucleoside-diphosphate kinase: GJB62_09470.

Pyrimidine deoxyribonucleotide biosynthesis, UDP => dTTP (module M00938, partly present):
Step 1: UDP <=> dUDP. Reaction R02018. No gene is listed for this step.
Step 2: dUDP <=> dUTP. ATP + dUDP <=> ADP + dUTP (R02331, EC 2.7.4.6). Catalysed by nucleoside-diphosphate kinase: GJB62_09470.
Step 3: dUTP => dUMP. dUTP + H2O <=> dUMP + Diphosphate (R02100, EC 3.6.1.23). Catalysed by dUTP diphosphatase: GJB62_16170.
Step 4: dUMP => dTMP. 5,10-Methylenetetrahydrofolate + dUMP + NADPH + H+ <=> Tetrahydrofolate + dTMP + NADP+ (R06613, EC 2.1.1.148). Catalysed by thymidylate synthase (FAD): thyX (GJB62_16185).
Step 5: dTMP => dTDP. ATP + dTMP <=> ADP + dTDP (R02094, EC 2.7.4.9). Catalysed by dTMP kinase: GJB62_05910.
Step 6: dTDP <=> dTTP. ATP + dTDP <=> ADP + dTTP (R02093, EC 2.7.4.6). Catalysed by nucleoside-diphosphate kinase: GJB62_09470.

Deoxyribonucleotide biosynthesis, ADP/GDP/CDP/UDP => dATP/dGTP/dCTP/dUTP (module M00053, partly present):
Step 1: ADP => dADP. Reaction R02017. No gene is listed for this step.
Step 2: dADP <=> dATP. ATP + dADP <=> ADP + dATP (R01137, EC 2.7.4.6). Catalysed by nucleoside-diphosphate kinase: GJB62_09470.
Step 3: New starting compound: GDP => dGDP. Reaction R02019. No gene is listed for this step.
Step 4: dGDP <=> dGTP. ATP + dGDP <=> ADP + dGTP (R01857, EC 2.7.4.6). Catalysed by nucleoside-diphosphate kinase: GJB62_09470.
Step 5: New starting compound: CDP => dCDP. Reaction R02024. No gene is listed for this step.
Step 6: dCDP <=> dCTP. ATP + dCDP <=> ADP + dCTP (R02326, EC 2.7.4.6). Catalysed by nucleoside-diphosphate kinase: GJB62_09470.
Step 7: New starting compound: UDP <=> dUDP. Reaction R02018. No gene is listed for this step.
Step 8: dUDP <=> dUTP. Reaction R02331 (GJB62_09470), as in step 2 of module M00938.

Guanine ribonucleotide degradation, GMP => Urate (module M00959, partly present):
Step 1: GMP => Guanosine. GMP + H2O <=> Guanosine + Orthophosphate (R01227, EC 3.1.3.5). Catalysed by 5'/3'-nucleotidase: surE.
Step 2: Guanosine <=> Guanine. Guanosine + Orthophosphate <=> Guanine + alpha-D-Ribose 1-phosphate (R02147, EC 2.4.2.1). Catalysed by purine-nucleoside/S-methyl-5'-thioadenosine phosphorylase / adenosine deaminase: pgeF.
Step 3: Guanine => Xanthine. Reaction R01676. No gene is listed for this step.
Step 4: Xanthine => Urate. Reaction R02103 (GJB62_08020, GJB62_08025, GJB62_08030), as in step 7 of module M00958.

Further reactions:
Adenine <=> AMP. AMP + Diphosphate <=> Adenine + 5-Phospho-alpha-D-ribose 1-diphosphate (R00190, EC 2.4.2.7). Catalysed by adenine phosphoribosyltransferase: GJB62_26690.
dGMP => Deoxyguanosine. dGMP + H2O <=> Deoxyguanosine + Orthophosphate (R01968, EC 3.1.3.5). Catalysed by 5'/3'-nucleotidase: surE.
dGMP <=> dGDP. ATP + dGMP <=> ADP + dGDP (R02090, EC 2.7.4.8). Catalysed by guanylate kinase: GJB62_18145.
Cytosine => Uracil. Cytosine + H2O <=> Uracil + Ammonia (R00974, EC 3.5.4.1). Catalysed by cytosine/creatinine deaminase: GJB62_29960.
Uracil => UMP. UMP + Diphosphate <=> Uracil + 5-Phospho-alpha-D-ribose 1-diphosphate (R00966, EC 2.4.2.9). Catalysed by uracil phosphoribosyltransferase: GJB62_18935; pyrimidine operon attenuation protein / uracil phosphoribosyltransferase: pyrR (GJB62_24835).
UMP => Uridine. UMP + H2O <=> Uridine + Orthophosphate (R00963, EC 3.1.3.5). Catalysed by 5'/3'-nucleotidase: surE.
Uridine <=> Uracil. Uridine + Orthophosphate <=> Uracil + alpha-D-Ribose 1-phosphate (R01876, EC 2.4.2.3). Catalysed by uridine phosphorylase: GJB62_29695.
CMP => Cytidine. CMP + H2O <=> Cytidine + Orthophosphate (R00511, EC 3.1.3.5). Catalysed by 5'/3'-nucleotidase: surE.
CMP <=> CDP. ATP + CMP <=> ADP + CDP (R00512, EC 2.7.4.25). Catalysed by pantoate ligase / CMP/dCMP kinase: GJB62_26125.
dUMP => dUDP. ATP + dUMP <=> ADP + dUDP (R02098, EC 2.7.4.9). Catalysed by dTMP kinase: GJB62_05910.
dUMP => Deoxyuridine. dUMP + H2O <=> Deoxyuridine + Orthophosphate (R02102, EC 3.1.3.5). Catalysed by 5'/3'-nucleotidase: surE.
dCMP => Deoxycytidine. dCMP + H2O <=> Deoxycytidine + Orthophosphate (R01664, EC 3.1.3.5). Catalysed by 5'/3'-nucleotidase: surE.
dCMP <=> dCDP. ATP + dCMP <=> ADP + dCDP (R01665, EC 2.7.4.25). Catalysed by pantoate ligase / CMP/dCMP kinase: GJB62_26125.
dCTP => dUTP. dCTP + H2O <=> dUTP + Ammonia (R02325, EC 3.5.4.13). Catalysed by dCTP deaminase: GJB62_16160, GJB62_16165.
dTMP => Thymidine. dTMP + H2O <=> Thymidine + Orthophosphate (R01569, EC 3.1.3.5). Catalysed by 5'/3'-nucleotidase: surE.
dTTP => dTMP. dTTP + H2O <=> dTMP + Diphosphate (R11323, EC 3.6.1.-). Catalysed by nucleoside triphosphate pyrophosphatase: GJB62_11985.
Adenosine <=> Adenine. Adenosine + Orthophosphate <=> Adenine + alpha-D-Ribose 1-phosphate (R01561, EC 2.4.2.1). Catalysed by purine-nucleoside/S-methyl-5'-thioadenosine phosphorylase / adenosine deaminase: pgeF.
Xanthosine 5'-phosphate => Xanthosine. Xanthosine 5'-phosphate + H2O <=> Xanthosine + Orthophosphate (R02719, EC 3.1.3.5). Catalysed by 5'/3'-nucleotidase: surE.
UTP => UMP. UTP + H2O <=> UMP + Diphosphate (R00662, EC 3.6.1.-). Catalysed by nucleoside triphosphate pyrophosphatase: GJB62_11985.
CTP => CMP. CTP + H2O <=> CMP + Diphosphate (R00515, EC 3.6.1.-). Catalysed by nucleoside triphosphate pyrophosphatase: GJB62_11985.
XTP => Xanthosine 5'-phosphate. XTP + H2O <=> Xanthosine 5'-phosphate + Diphosphate (R02720, EC 3.6.1.66). Catalysed by XTP/dITP diphosphohydrolase: rdgB (GJB62_21330).
dIDP <=> dITP. ATP + dIDP <=> ADP + dITP (R03530, EC 2.7.4.6). Catalysed by nucleoside-diphosphate kinase: GJB62_09470.
dITP => 2'-Deoxyinosine 5'-phosphate. dITP + H2O <=> 2'-Deoxyinosine 5'-phosphate + Diphosphate (R03531, EC 3.6.1.66). Catalysed by XTP/dITP diphosphohydrolase: rdgB.
2'-Deoxyinosine 5'-phosphate => Deoxyinosine. 2'-Deoxyinosine 5'-phosphate + H2O <=> Deoxyinosine + Orthophosphate (R12958, EC 3.1.3.5). Catalysed by 5'/3'-nucleotidase: surE.
IDP <=> ITP. ATP + IDP <=> ADP + ITP (R00722, EC 2.7.4.6). Catalysed by nucleoside-diphosphate kinase: GJB62_09470.
dAMP <=> dADP. ATP + dAMP <=> ADP + dADP (R01547, EC 2.7.4.3). Catalysed by adenylate kinase: GJB62_16150, GJB62_20735.
dAMP => Deoxyadenosine. dAMP + H2O <=> Deoxyadenosine + Orthophosphate (R02088, EC 3.1.3.5). Catalysed by 5'/3'-nucleotidase: surE.
Deoxyadenosine => Deoxyinosine. Deoxyadenosine + H2O <=> Deoxyinosine + Ammonia (R02556, EC 3.5.4.4). Catalysed by adenosine deaminase: GJB62_28615, GJB62_31600.

Modules complete in this genome:
Adenine ribonucleotide biosynthesis, IMP => ADP,ATP (M00049)
Guanine ribonucleotide biosynthesis, IMP => GDP,GTP (M00050)
Pyrimidine ribonucleotide biosynthesis, UMP => UDP/UTP,CDP/CTP (M00052)
Adenine ribonucleotide degradation, AMP => Urate (M00958)
